A KEGG organism pathway
Organism: Phenylobacterium sp. NIBR 498073 (Prokaryotes > Bacteria > Alphaproteobacteria > Phenylobacterium)
The steps and any description are KEGG's general ones. This genome's genes are matched to them by orthology.
Only part of this genome's gene assignments is listed here.

Reactions
Nitrite => Ammonia. Ammonia + 3 NAD+ + 2 H2O <=> Nitrite + 3 NADH + 3 H+ (R00787, EC 1.7.1.4). Catalysed by nitrite reductase [NAD(P)H] small subunit: nirD (O4N75_11885); nitrite reductase [NAD(P)H] large subunit: nirB (O4N75_11880).

This pathway is Nitrogen cycle - Phenylobacterium sp. NIBR 498073.
KEGG pathway phey01310
Class: Pathway map

Modules complete in this genome
Assimilatory nitrate reduction, nitrate => ammonia (M00531)
